Reactions with no subsystem in Homo sapiens (part 27 of 100)
Subsystem of ecHuman-GEM-integrated (HanhanXioyoge/ECOMAP), a genome-scale metabolic model of Homo sapiens. It holds 24260 reactions and 1890 genes.

- H2O + Glutamyl-Methionine -> glutamate + methionine in the cytosol. Metabolism (Formation/Degradation) of GluMet, no gene assigned.
- glutamate + histidine + methionine -> 2 H2O + Glutamyl-Methioninyl-Histidine in the cytosol. Metabolism (Formation/Degradation) of GluMetHis (reversible), no gene assigned.
- 2 H2O + Glutamyl-Methioninyl-Histidine -> glutamate + histidine + methionine in the cytosol. Metabolism (Formation/Degradation) of GluMetHis, no gene assigned.
- glutamate + threonine -> H2O + Glutamyl-Threonine in the cytosol. Metabolism (Formation/Degradation) of GluThr (reversible), no gene assigned.
- H2O + Glutamyl-Threonine -> glutamate + threonine in the cytosol. Metabolism (Formation/Degradation) of GluThr, no gene assigned.
- glutamate + lysine + threonine -> 2 H2O + Glutamyl-Threonyl-Lysine in the cytosol. Metabolism (Formation/Degradation) of GluThrLys (reversible), no gene assigned.
- 2 H2O + Glutamyl-Threonyl-Lysine -> glutamate + lysine + threonine in the cytosol. Metabolism (Formation/Degradation) of GluThrLys, no gene assigned.
- glutamate + histidine -> H2O + Histidyl-Glutamate in the cytosol. Metabolism (Formation/Degradation) of HisGlu (reversible), no gene assigned.
- H2O + Histidyl-Glutamate -> glutamate + histidine in the cytosol. Metabolism (Formation/Degradation) of HisGlu, no gene assigned.
- glutamate + glutamine + histidine -> 2 H2O + Histidyl-Glutamyl-Glutamine in the cytosol. Metabolism (Formation/Degradation) of HisGluGln (reversible), no gene assigned.
- 2 H2O + Histidyl-Glutamyl-Glutamine -> glutamate + glutamine + histidine in the cytosol. Metabolism (Formation/Degradation) of HisGluGln, no gene assigned.
- glutamate + histidine + lysine -> 2 H2O + Histidyl-Lysyl-Glutamate in the cytosol. Metabolism (Formation/Degradation) of HisLysGlu (reversible), no gene assigned.
- 2 H2O + Histidyl-Lysyl-Glutamate -> glutamate + histidine + lysine in the cytosol. Metabolism (Formation/Degradation) of HisLysGlu, no gene assigned.
- glutamate + glutamine + isoleucine -> 2 H2O + Isolecyl-Glutaminyl-Glutamate in the cytosol. Metabolism (Formation/Degradation) of IleGlnGlu (reversible), no gene assigned.
- 2 H2O + Isolecyl-Glutaminyl-Glutamate -> glutamate + glutamine + isoleucine in the cytosol. Metabolism (Formation/Degradation) of IleGlnGlu, no gene assigned.
- 2 glutamate + lysine -> 2 H2O + Lysyl-Glutamyl-Glutamate in the cytosol. Metabolism (Formation/Degradation) of LysGluGlu (reversible), no gene assigned.
- 2 H2O + Lysyl-Glutamyl-Glutamate -> 2 glutamate + lysine in the cytosol. Metabolism (Formation/Degradation) of LysGluGlu, no gene assigned.
- glutamate + lysine + proline -> 2 H2O + Prolyl-Glutamatsyl-Lysine in the cytosol. Metabolism (Formation/Degradation) of ProGluLys (reversible), no gene assigned.
- 2 H2O + Prolyl-Glutamatsyl-Lysine -> glutamate + lysine + proline in the cytosol. Metabolism (Formation/Degradation) of ProGluLys, no gene assigned.
- glutamate + glutamine + threonine -> 2 H2O + Threonyl-Glutaminyl-Glutamate in the cytosol. Metabolism (Formation/Degradation) of ThrGlnGlu (reversible), no gene assigned.
- 2 H2O + Threonyl-Glutaminyl-Glutamate -> glutamate + glutamine + threonine in the cytosol. Metabolism (Formation/Degradation) of ThrGlnGlu, no gene assigned.
- glutamate + glycine + tryptophan -> 2 H2O + Tryptophanyl-Glutamyl-Glycine in the cytosol. Metabolism (Formation/Degradation) of TrpGluGly (reversible), no gene assigned.
- 2 H2O + Tryptophanyl-Glutamyl-Glycine -> glutamate + glycine + tryptophan in the cytosol. Metabolism (Formation/Degradation) of TrpGluGly, no gene assigned.
- glutamate + leucine + tryptophan -> 2 H2O + Tryptophanyl-Glutamyl-Leucine in the cytosol. Metabolism (Formation/Degradation) of TrpGluLeu (reversible), no gene assigned.
- 2 H2O + Tryptophanyl-Glutamyl-Leucine -> glutamate + leucine + tryptophan in the cytosol. Metabolism (Formation/Degradation) of TrpGluLeu, no gene assigned.
- glutamate + proline + tryptophan -> 2 H2O + Tryptophanyl-Glutamyl-Proline in the cytosol. Metabolism (Formation/Degradation) of TrpGluPro (reversible), no gene assigned.
- 2 H2O + Tryptophanyl-Glutamyl-Proline -> glutamate + proline + tryptophan in the cytosol. Metabolism (Formation/Degradation) of TrpGluPro, no gene assigned.
- glutamate + tryptophan + tyrosine -> 2 H2O + Tryptophanyl-Glutamyl-Tyrosine in the cytosol. Metabolism (Formation/Degradation) of TrpGluTyr (reversible), no gene assigned.
- 2 H2O + Tryptophanyl-Glutamyl-Tyrosine -> glutamate + tryptophan + tyrosine in the cytosol. Metabolism (Formation/Degradation) of TrpGluTyr, no gene assigned.
- glutamate + threonine + tryptophan -> 2 H2O + Tryptophanyl-Threonyl-Glutamate in the cytosol. Metabolism (Formation/Degradation) of TrpThrGlu (reversible), no gene assigned.
- 2 H2O + Tryptophanyl-Threonyl-Glutamate -> glutamate + threonine + tryptophan in the cytosol. Metabolism (Formation/Degradation) of TrpThrGlu, no gene assigned.
- glutamate + tyrosine -> H2O + Tyrosyl-Glutamate in the cytosol. Metabolism (Formation/Degradation) of TyrGlu (reversible), no gene assigned.
- H2O + Tyrosyl-Glutamate -> glutamate + tyrosine in the cytosol. Metabolism (Formation/Degradation) of TyrGlu, no gene assigned.
- glutamate + Vanilpyruvic Acid -> 3-O-methyldopa + AKG in the cytosol. Formation of Vanilpyruvic Acid from Vanilalanine (reversible) (EC 2.6.1.2), encoded by GPT2.
- 3-O-methyldopa + AKG -> glutamate + Vanilpyruvic Acid in the cytosol. Formation of Vanilpyruvic Acid from Vanilalanine (EC 2.6.1.2), encoded by GPT2.
- glutamate + Vanilpyruvic Acid -> 3-O-methyldopa + AKG in the cytosol. Formation of Vanilpyruvic Acid from Vanilalanine (reversible) (EC 2.6.1.2), encoded by GPT.
- 3-O-methyldopa + AKG -> glutamate + Vanilpyruvic Acid in the cytosol. Formation of Vanilpyruvic Acid from Vanilalanine (EC 2.6.1.2), encoded by GPT.
- H+ + NADH + Vanilpyruvic Acid -> NAD+ + Vanil-Lactate in the cytosol. Formation of Vanil-Lactate, no gene assigned.
- NAD+ + Vanil-Lactate -> H+ + NADH + Vanilpyruvic Acid in the cytosol. Formation of Vanil-Lactate (reversible), no gene assigned.
- AKG + phenylalanine -> glutamate + phenylpyruvate in the cytosol. L-Phenylalanine:2-oxoglutarate aminotransferase (EC 2.6.1.1, 2.6.1.5, 2.6.1.57), encoded by TAT.
- O2 + phenylpyruvate -> 2-hydroxyphenylacetate + CO2 in the cytosol. Phenylpyruvate:oxygen oxidoreductase (hydroxylating,decarboxylating) (EC 1.13.11.27), encoded by HPD.
- H+ + NADH + phenylpyruvate -> NAD+ + Phenyllactate in the cytosol. Formation of Phenyl-Lactate (reversible) (EC 1.1.1.28), no gene assigned.
- NAD+ + Phenyllactate -> H+ + NADH + phenylpyruvate in the cytosol. Formation of Phenyl-Lactate (EC 1.1.1.28), no gene assigned.
- AKG + tyrosine -> 4-hydroxyphenylpyruvate + glutamate in the cytosol. L-tyrosine:2-oxoglutarate aminotransferase (EC 2.6.1.1, 2.6.1.5, 2.6.1.57), encoded by GOT1.
- 4-hydroxyphenylpyruvate + O2 -> CO2 + homogentisate in the cytosol. 4-Hydroxyphenylpyruvate:oxygen oxidoreductase (hydroxylating,decarboxylating) (EC 1.13.11.27), encoded by HPD.
- homogentisate + NADPH + O2 -> CO2 + gentisate aldehyde + H2O + NADP+ in the cytosol. MAR04702 (EC 4.1.1.-), no gene assigned.
- gentisate aldehyde + H2O + NAD+ -> 2,5-dihydroxybenzoate + 2 H+ + NADH in the cytosol. Gentisate aldehyde:NAD+ oxidoreductase (EC 1.2.1.29), encoded by AOX1.
- gentisate aldehyde + H2O + O2 -> 2,5-dihydroxybenzoate + H+ + H2O2 in the cytosol. MAR04704 (EC 1.2.3.1), encoded by AOX1.
- homogentisate + O2 -> 4-maleylacetoacetate + H+ in the cytosol. Homogentisate:oxygen 1,2-oxidoreductase (decyclizing) (EC 1.13.11.5), encoded by HGD.
- 4-maleylacetoacetate -> fumarylacetoacetate in the cytosol. 4-Maleylacetoacetate cis-trans-isomerase (EC 5.2.1.2), encoded by GSTZ1.
- fumarylacetoacetate + H2O -> acetoacetate + fumarate + H+ in the cytosol. 4-fumarylacetoacetate fumarylhydrolase (EC 3.7.1.2), encoded by FAH.
- acetoacetate + ATP + CoA -> acetoacetyl-CoA + AMP + PPi in the cytosol. Acetoacetate:CoA ligase (AMP-forming) (EC 6.2.1.16), encoded by AACS.
- fumarylacetoacetate + H+ + NADH -> NAD+ + Succinyl-Acetoacetate in the cytosol. Alternative Route for Formation of Succinylacetone, from Fumarylacetoacetate, no gene assigned.
- H+ + Succinyl-Acetoacetate -> CO2 + Succinylacetone in the cytosol. Alternative Route for Formation of Succinylacetone, from Succinyl-Acetoacetate, no gene assigned.
- 4-maleylacetoacetate + H+ + NADH -> NAD+ + Succinyl-Acetoacetate in the cytosol. Alternative Route for Formation of Succinylacetone, from Maleylacetoacetate, no gene assigned.
- 4-hydroxyphenylpyruvate + H+ + NADH -> 4-hydroxyphenyllactate + NAD+ in the cytosol. MAR06782 (EC 1.1.1.222, 1.1.1.237), no gene assigned.
- 4-hydroxyphenyllactate -> 4-coumarate + H2O in the cytosol. 3-(4-hydroxyphenyl)lactate hydro-lyase (4-coumarate-forming), no gene assigned.
- 4-coumarate + ATP + CoA -> 4-coumaroyl-CoA + AMP + PPi in the cytosol. 4-Coumarate:CoA ligase (AMP-forming) (EC 6.2.1.12), no gene assigned.
- 4-coumaroyl-CoA + CoA + H2O + NAD+ -> 4-hydroxybenzoyl-CoA + acetyl-CoA + H+ + NADH in the cytosol. MAR06785, no gene assigned.
- 4-hydroxybenzoyl-CoA + H2O -> 4-hydroxybenzoate + CoA + H+ in the cytosol. 4-Hydroxybenzoyl-CoA hydrolase (EC 3.1.2.23), no gene assigned.
- acetyl-CoA + H2O -> acetate + CoA + H+ in the cytosol. Acetyl-CoA hydrolase (EC 3.1.2.1), encoded by ACOT12.
- acetyl-CoA + ATP + HCO3- -> ADP + H+ + malonyl-CoA + Pi in the cytosol. acetyl-CoA:carbon-dioxide ligase (ADP-forming) (EC 6.4.1.2), encoded by ACACB.
- H+ + linoleoyl-CoA + malonyl-CoA -> 3-oxoeicosa-cis,cis-11,14-dienoyl-CoA + CO2 + CoA in the cytosol. MAR02423_EXP_1 (EC 2.3.1.199), encoded by ELOVL5.
- 3-oxoeicosa-cis,cis-11,14-dienoyl-CoA + H+ + NADPH -> (3S)-hydroxy-eicosa-cis,cis-11,14-dienoyl-CoA + NADP+ in the cytosol. MAR02426 (EC 1.1.1.330), encoded by HSD17B12.
- (3S)-hydroxy-eicosa-cis,cis-11,14-dienoyl-CoA -> H2O + trans,cis,cis-2,11,14-eicosatrienoyl-CoA in the cytosol. MAR02428_EXP_1 (EC 4.2.1.134), encoded by HACD3.
- H+ + NADPH + trans,cis,cis-2,11,14-eicosatrienoyl-CoA -> (11Z,14Z)-eicosadienoyl-CoA + NADP+ in the cytosol. MAR02430_EXP_1 (EC 1.3.1.93), encoded by TECR.
- H+ + NADPH + trans,cis,cis-2,11,14-eicosatrienoyl-CoA -> (11Z,14Z)-eicosadienoyl-CoA + NADP+ in the cytosol. MAR02430_EXP_2 (EC 1.3.1.93), encoded by TECRL.
- H2O + trans,cis,cis-2,11,14-eicosatrienoyl-CoA -> CoA + H+ + Trans,Cis,Cis-2,11,14-Eicosatrienoic Acid in the cytosol. Hydrolysis of Trans, Cis, Cis-2, 11, 14-Eicosatrienoyl Coenzyme A to Trans, Cis, Cis-2, 11, 14-Eicosatrienoic Acid (EC 3.1.2.2), encoded by ACOT7.
- H2O + trans,cis,cis-2,11,14-eicosatrienoyl-CoA -> CoA + H+ + Trans,Cis,Cis-2,11,14-Eicosatrienoic Acid in the cytosol. Hydrolysis of Trans, Cis, Cis-2, 11, 14-Eicosatrienoyl Coenzyme A to Trans, Cis, Cis-2, 11, 14-Eicosatrienoic Acid (EC 3.1.2.2), encoded by ACOT13.
- H2O + trans,cis,cis-2,11,14-eicosatrienoyl-CoA -> CoA + H+ + Trans,Cis,Cis-2,11,14-Eicosatrienoic Acid in the cytosol. Hydrolysis of Trans, Cis, Cis-2, 11, 14-Eicosatrienoyl Coenzyme A to Trans, Cis, Cis-2, 11, 14-Eicosatrienoic Acid (EC 3.1.2.2), encoded by ACOT11.
- H2O + trans,cis,cis-2,11,14-eicosatrienoyl-CoA -> CoA + H+ + Trans,Cis,Cis-2,11,14-Eicosatrienoic Acid in the cytosol. Hydrolysis of Trans, Cis, Cis-2, 11, 14-Eicosatrienoyl Coenzyme A to Trans, Cis, Cis-2, 11, 14-Eicosatrienoic Acid (EC 3.1.2.2), encoded by ACOT1.
- (3S)-hydroxy-eicosa-cis,cis-11,14-dienoyl-CoA -> H2O + trans,cis,cis-2,11,14-eicosatrienoyl-CoA in the cytosol. MAR02428_EXP_2 (EC 4.2.1.134), encoded by HIGD2A.
- (3S)-hydroxy-eicosa-cis,cis-11,14-dienoyl-CoA -> H2O + trans,cis,cis-2,11,14-eicosatrienoyl-CoA in the cytosol. MAR02428_EXP_3 (EC 4.2.1.134), encoded by HACD1.
- (3S)-hydroxy-eicosa-cis,cis-11,14-dienoyl-CoA -> H2O + trans,cis,cis-2,11,14-eicosatrienoyl-CoA in the cytosol. MAR02428_EXP_4 (EC 4.2.1.134), encoded by HACD4.
- (3S)-hydroxy-eicosa-cis,cis-11,14-dienoyl-CoA -> H2O + trans,cis,cis-2,11,14-eicosatrienoyl-CoA in the cytosol. MAR02428_EXP_5 (EC 4.2.1.134), encoded by HACD2.
- H+ + linoleoyl-CoA + malonyl-CoA -> 3-oxoeicosa-cis,cis-11,14-dienoyl-CoA + CO2 + CoA in the cytosol. MAR02423_EXP_2 (EC 2.3.1.199), encoded by ELOVL1.
- H+ + linoleoyl-CoA + malonyl-CoA -> 3-oxoeicosa-cis,cis-11,14-dienoyl-CoA + CO2 + CoA in the cytosol. MAR02423_EXP_3 (EC 2.3.1.199), encoded by ELOVL4.
- H+ + linoleoyl-CoA + malonyl-CoA -> 3-oxoeicosa-cis,cis-11,14-dienoyl-CoA + CO2 + CoA in the cytosol. MAR02423_EXP_4 (EC 2.3.1.199), encoded by ELOVL3.
- H+ + linoleoyl-CoA + malonyl-CoA -> 3-oxoeicosa-cis,cis-11,14-dienoyl-CoA + CO2 + CoA in the cytosol. MAR02423_EXP_5 (EC 2.3.1.199), encoded by ELOVL7.
- H+ + linoleoyl-CoA + malonyl-CoA -> 3-oxoeicosa-cis,cis-11,14-dienoyl-CoA + CO2 + CoA in the cytosol. MAR02423_EXP_6 (EC 2.3.1.199), encoded by ELOVL6.
- H+ + linoleoyl-CoA + malonyl-CoA -> 3-oxoeicosa-cis,cis-11,14-dienoyl-CoA + CO2 + CoA in the cytosol. MAR02423_EXP_7 (EC 2.3.1.199), encoded by ELOVL2.
- H+ + linolenoyl-CoA + malonyl-CoA -> 3-oxoeicosa-cis,cis,cis-11,14,17-trienoyl-CoA + CO2 + CoA in the cytosol. MAR02530_EXP_1 (EC 2.3.1.199), encoded by ELOVL5.
- 3-oxoeicosa-cis,cis,cis-11,14,17-trienoyl-CoA + H+ + NADPH -> (3S)-hydroxy-eicosa-cis,cis,cis-11,14,17-trienoyl-CoA + NADP+ in the cytosol. MAR02533 (EC 1.1.1.330), encoded by HSD17B12.
- (3S)-hydroxy-eicosa-cis,cis,cis-11,14,17-trienoyl-CoA -> H2O + trans,cis,cis,cis-2,11,14,17-eicosatetraenoyl-CoA in the cytosol. MAR02535_EXP_1 (EC 4.2.1.134), encoded by HACD3.
- H+ + NADPH + trans,cis,cis,cis-2,11,14,17-eicosatetraenoyl-CoA -> (11Z,14Z,17Z)-eicosatrienoyl-CoA + NADP+ in the cytosol. MAR02537_EXP_1 (EC 1.3.1.93), encoded by TECR.
- H+ + NADPH + trans,cis,cis,cis-2,11,14,17-eicosatetraenoyl-CoA -> (11Z,14Z,17Z)-eicosatrienoyl-CoA + NADP+ in the cytosol. MAR02537_EXP_2 (EC 1.3.1.93), encoded by TECRL.
- (3S)-hydroxy-eicosa-cis,cis,cis-11,14,17-trienoyl-CoA -> H2O + trans,cis,cis,cis-2,11,14,17-eicosatetraenoyl-CoA in the cytosol. MAR02535_EXP_2 (EC 4.2.1.134), encoded by HIGD2A.
- (3S)-hydroxy-eicosa-cis,cis,cis-11,14,17-trienoyl-CoA -> H2O + trans,cis,cis,cis-2,11,14,17-eicosatetraenoyl-CoA in the cytosol. MAR02535_EXP_3 (EC 4.2.1.134), encoded by HACD1.
- (3S)-hydroxy-eicosa-cis,cis,cis-11,14,17-trienoyl-CoA -> H2O + trans,cis,cis,cis-2,11,14,17-eicosatetraenoyl-CoA in the cytosol. MAR02535_EXP_4 (EC 4.2.1.134), encoded by HACD4.
- (3S)-hydroxy-eicosa-cis,cis,cis-11,14,17-trienoyl-CoA -> H2O + trans,cis,cis,cis-2,11,14,17-eicosatetraenoyl-CoA in the cytosol. MAR02535_EXP_5 (EC 4.2.1.134), encoded by HACD2.
- H+ + linolenoyl-CoA + malonyl-CoA -> 3-oxoeicosa-cis,cis,cis-11,14,17-trienoyl-CoA + CO2 + CoA in the cytosol. MAR02530_EXP_2 (EC 2.3.1.199), encoded by ELOVL1.
- H+ + linolenoyl-CoA + malonyl-CoA -> 3-oxoeicosa-cis,cis,cis-11,14,17-trienoyl-CoA + CO2 + CoA in the cytosol. MAR02530_EXP_3 (EC 2.3.1.199), encoded by ELOVL4.
- H+ + linolenoyl-CoA + malonyl-CoA -> 3-oxoeicosa-cis,cis,cis-11,14,17-trienoyl-CoA + CO2 + CoA in the cytosol. MAR02530_EXP_4 (EC 2.3.1.199), encoded by ELOVL3.
- H+ + linolenoyl-CoA + malonyl-CoA -> 3-oxoeicosa-cis,cis,cis-11,14,17-trienoyl-CoA + CO2 + CoA in the cytosol. MAR02530_EXP_5 (EC 2.3.1.199), encoded by ELOVL7.
- H+ + linolenoyl-CoA + malonyl-CoA -> 3-oxoeicosa-cis,cis,cis-11,14,17-trienoyl-CoA + CO2 + CoA in the cytosol. MAR02530_EXP_6 (EC 2.3.1.199), encoded by ELOVL6.
- H+ + linolenoyl-CoA + malonyl-CoA -> 3-oxoeicosa-cis,cis,cis-11,14,17-trienoyl-CoA + CO2 + CoA in the cytosol. MAR02530_EXP_7 (EC 2.3.1.199), encoded by ELOVL2.
- H+ + malonyl-CoA -> acetyl-CoA + CO2 in the cytosol. malonyl-CoA carboxy-lyase (acetyl-CoA-forming) (EC 4.1.1.9), encoded by MLYCD.
- acetyl-CoA + ATP + HCO3- -> ADP + H+ + malonyl-CoA + Pi in the cytosol. acetyl-CoA:carbon-dioxide ligase (ADP-forming) (EC 6.4.1.2), encoded by ACACA.
- acetyl-CoA + serotonin -> CoA + H+ + N-acetyl-serotonin in the cytosol. acetyl-CoA:aralkylamine N-acetyltransferase (EC 2.3.1.87), encoded by AANAT.
- N-acetyl-serotonin + SAM -> H+ + melatonin + SAH in the cytosol. S-adenosyl-L-homocysteine:N-acetylserotonin O-methyltransferase (EC 2.1.1.4), encoded by ASMT.
- melatonin + O2 -> formyl-N-acetyl-5-methoxykynurenamine in the cytosol. melatonin:oxygen 2,3-dioxygenase (indole-decyclizing) (EC 1.13.11.52), encoded by IDO1.
- melatonin + O2 -> formyl-N-acetyl-5-methoxykynurenamine in the cytosol. melatonin:oxygen 2,3-dioxygenase (indole-decyclizing) (EC 1.13.11.52), encoded by IDO2.
- H+ + melatonin + NADPH + O2 -> 6-hydroxymelatonin + H2O + NADP+ in the cytosol. MAR08566_EXP_1 (EC 1.14.14.1), encoded by CYP1B1.
- H+ + melatonin + NADPH + O2 -> 6-hydroxymelatonin + H2O + NADP+ in the cytosol. MAR08566_EXP_2 (EC 1.14.14.1), encoded by CYP1A1.
- H+ + melatonin + NADPH + O2 -> 6-hydroxymelatonin + H2O + NADP+ in the cytosol. MAR08566_EXP_3 (EC 1.14.14.1), encoded by CYP1A2.
- H+ + melatonin + NADPH + O2 -> 6-hydroxymelatonin + H2O + NADP+ in the cytosol. MAR08566_EXP_4 (EC 1.14.14.1), encoded by CYP2C19.
- acetyl-CoA + S-[2-carboxy-1-(1H-imidazol-4-yl)ethyl]-L-cysteine -> CoA + H+ + N-acetyl-S-[2-carboxy-1-(1H-imidazol-4-yl)ethyl]-L-cysteine in the cytosol. MAR05338_EXP_1 (EC 2.3.1.199), encoded by ELOVL5.
- acetyl-CoA + S-[2-carboxy-1-(1H-imidazol-4-yl)ethyl]-L-cysteine -> CoA + H+ + N-acetyl-S-[2-carboxy-1-(1H-imidazol-4-yl)ethyl]-L-cysteine in the cytosol. MAR05338_EXP_2 (EC 2.3.1.199), encoded by ELOVL1.
- acetyl-CoA + S-[2-carboxy-1-(1H-imidazol-4-yl)ethyl]-L-cysteine -> CoA + H+ + N-acetyl-S-[2-carboxy-1-(1H-imidazol-4-yl)ethyl]-L-cysteine in the cytosol. MAR05338_EXP_3 (EC 2.3.1.199), encoded by ELOVL4.
- acetyl-CoA + S-[2-carboxy-1-(1H-imidazol-4-yl)ethyl]-L-cysteine -> CoA + H+ + N-acetyl-S-[2-carboxy-1-(1H-imidazol-4-yl)ethyl]-L-cysteine in the cytosol. MAR05338_EXP_4 (EC 2.3.1.199), encoded by ELOVL3.
- acetyl-CoA + S-[2-carboxy-1-(1H-imidazol-4-yl)ethyl]-L-cysteine -> CoA + H+ + N-acetyl-S-[2-carboxy-1-(1H-imidazol-4-yl)ethyl]-L-cysteine in the cytosol. MAR05338_EXP_5 (EC 2.3.1.199), encoded by ELOVL7.
- acetyl-CoA + S-[2-carboxy-1-(1H-imidazol-4-yl)ethyl]-L-cysteine -> CoA + H+ + N-acetyl-S-[2-carboxy-1-(1H-imidazol-4-yl)ethyl]-L-cysteine in the cytosol. MAR05338_EXP_6 (EC 2.3.1.199), encoded by ELOVL6.
- acetyl-CoA + S-[2-carboxy-1-(1H-imidazol-4-yl)ethyl]-L-cysteine -> CoA + H+ + N-acetyl-S-[2-carboxy-1-(1H-imidazol-4-yl)ethyl]-L-cysteine in the cytosol. MAR05338_EXP_7 (EC 2.3.1.199), encoded by ELOVL2.
- acetyl-CoA + spermidine -> CoA + H+ + N1-acetylspermidine in the cytosol. (reversible) (EC 2.3.1.57), encoded by SAT1.
- CoA + H+ + N1-acetylspermidine -> acetyl-CoA + spermidine in the cytosol. MAR06938_EXP_1 (EC 2.3.1.57), encoded by SAT1.
- acetyl-CoA + spermidine -> CoA + H+ + N1-acetylspermidine in the cytosol. (reversible) (EC 2.3.1.57), encoded by SAT2.
- CoA + H+ + N1-acetylspermidine -> acetyl-CoA + spermidine in the cytosol. MAR06938_EXP_2 (EC 2.3.1.57), encoded by SAT2.
- acetyl-CoA + spermidine -> CoA + H+ + N8-acetylspermidine in the cytosol. (reversible), no gene assigned.
- CoA + H+ + N8-acetylspermidine -> acetyl-CoA + spermidine in the cytosol. MAR06940, no gene assigned.
- acetyl-CoA + carboxybiotin-carboxyl-carrier -> apoC-lys_btn + malonyl-CoA in the cytosol. carboxybiotin-carboxyl-carrier-protein:acetyl-CoA carboxytransferase (EC 6.4.1.2), encoded by ACACB.
- apoC-lys_btn + H2O -> MAM00185c + biocytin in the cytosol. MAR07671 (EC 3.4.-.-), no gene assigned.
- MAM00185c + lysine -> apoC-lys + H+ + H2O in the cytosol. MAR07669, no gene assigned.
- apoC-lys + biotinyl-5-AMP -> AMP + apoC-lys_btn + H+ in the cytosol. Biotinyl-5'-AMP:apo-[carboxylase] ligase (AMP-forming) (EC 6.3.4.9, 6.3.4.10, 6.3.4.11, 6.3.4.15), encoded by HLCS.
- apoC-lys_btn + ATP + HCO3- -> ADP + carboxybiotin-carboxyl-carrier + H+ + Pi in the cytosol. biotin-carboxyl-carrier-protein:carbon-dioxide ligase (ADP-forming) (EC 6.3.4.14), encoded by ACACB.
- acetyl-CoA + carboxybiotin-carboxyl-carrier -> apoC-lys_btn + malonyl-CoA in the cytosol. carboxybiotin-carboxyl-carrier-protein:acetyl-CoA carboxytransferase (EC 6.4.1.2), encoded by ACACA.
- apoC-lys_btn + ATP + HCO3- -> ADP + carboxybiotin-carboxyl-carrier + H+ + Pi in the cytosol. biotin-carboxyl-carrier-protein:carbon-dioxide ligase (ADP-forming) (EC 6.3.4.14), encoded by ACACA.
- biocytin + H2O -> biotin + lysine in the cytosol. N6-D-Biotinyl-L-lysine amidohydrolase (EC 3.5.1.12), encoded by BTD.
- ATP + biotin + H+ -> biotinyl-5-AMP + PPi in the cytosol. biotin:CoA ligase (AMP-forming) (EC 6.3.4.9, 6.3.4.10, 6.3.4.11, 6.3.4.15), encoded by HLCS.
- carbamoyl-phosphate + lysine -> H+ + Pi + Homocitrulline in the cytosol. Formation of Homocitrulline (EC 2.1.3.8), no gene assigned.
- H+ + Pi + Homocitrulline -> carbamoyl-phosphate + lysine in the cytosol. Formation of Homocitrulline (reversible) (EC 2.1.3.8), no gene assigned.
- glutamine + histidine + lysine -> 2 H2O + Glutaminyl-Histidyl-Lysine in the cytosol. Metabolism (Formation/Degradation) of GlnHisLys (reversible), no gene assigned.
- 2 H2O + Glutaminyl-Histidyl-Lysine -> glutamine + histidine + lysine in the cytosol. Metabolism (Formation/Degradation) of GlnHisLys, no gene assigned.
- 2 ATP + glutamine + H2O + HCO3- -> 2 ADP + carbamoyl-phosphate + glutamate + 2 H+ + Pi in the cytosol. HCO3-:L-glutamine amido-ligase (ADP-forming, carbamate-phosphorylating) (EC 6.3.5.5), encoded by CAD.
- ATP + glutamine + H2O + UTP -> ADP + CTP + glutamate + 2 H+ + Pi in the cytosol. UTP:L-glutamine amido-ligase (ADP-forming) (EC 6.3.4.2), encoded by CTPS1.
- ATP + glutamine + tRNA(gln) -> AMP + L-glutaminyl-tRNA(gln) + PPi in the cytosol. L-Glutamine:tRNA(Gln) ligase (AMP-forming) (EC 6.1.1.18), encoded by QARS1.
- 1218 ATP + 31 glycyl-tRNA(gly) + 1219 H2O + 30 L-alanyl-tRNA(ala) + 9 L-arginyl-tRNA(arg) + 21 L-asparaginyl-tRNA(asn) + 25 L-aspartyl-tRNA(asp) + 12 L-cysteinyl-tRNA(cys) + 17 L-glutaminyl-tRNA(gln) + 25 L-glutamyl-tRNA(glu) + 13 L-histidyl-tRNA(his) + 18 L-isoleucyl-tRNA(ile) + 31 L-leucyl-tRNA(leu) + 35 L-lysyl-tRNA(lys) + 5 L-methionyl-tRNA(met) + 8 L-phenylalanyl-tRNA(phe) + 21 L-prolyl-tRNA(pro) + 18 L-seryl-tRNA(ser) + 22 L-threonyl-tRNA(thr) + 8 L-tryptophanyl-tRNA(trp) + 21 L-tyrosyl-tRNA(tyr) + 36 L-valyl-tRNA(val) -> 1218 ADP + 1618 H+ + haptoglobin + 1218 Pi + 30 tRNA(ala) + 9 tRNA(arg) + 21 tRNA(asn) + 25 tRNA(asp) + 12 tRNA(cys) + 17 tRNA(gln) + 25 tRNA(glu) + 31 tRNA(gly) + 13 tRNA(his) + 18 tRNA(ile) + 31 tRNA(leu) + 35 tRNA(lys) + 5 tRNA(met) + 8 tRNA(phe) + 21 tRNA(pro) + 18 tRNA(ser) + 22 tRNA(thr) + 8 tRNA(trp) + 21 tRNA(tyr) + 36 tRNA(val) in the cytosol. MAR05161, no gene assigned.
- 405 ATP + 810 H2O + haptoglobin -> 405 ADP + 30 alanine + 9 arginine + 21 asparagine + 25 aspartate + 12 cysteine + 25 glutamate + 17 glutamine + 31 glycine + 411 H+ + 13 histidine + 18 isoleucine + 31 leucine + 35 lysine + 5 methionine + 8 phenylalanine + 405 Pi + 21 proline + 18 serine + 22 threonine + 8 tryptophan + 21 tyrosine + 36 valine in the cytosol. MAR05273, no gene assigned.
- 4-methylthio-2-oxobutanoic acid + glutamine + 2 H+ -> glutamate + methionine in the cytosol. MAR08607, no gene assigned.
- histidine + methionine -> H2O + Histidyl-Methionine in the cytosol. Metabolism (Formation/Degradation) of HisMet (reversible), no gene assigned.
- H2O + Histidyl-Methionine -> histidine + methionine in the cytosol. Metabolism (Formation/Degradation) of HisMet, no gene assigned.
- histidine + SAM -> H+ + SAH + 3-Methylhistidine in the cytosol. Formation of Methyl-Histidine (EC 2.1.1.-), no gene assigned.
- H+ + SAH + 3-Methylhistidine -> histidine + SAM in the cytosol. Formation of Methyl-Histidine (reversible) (EC 2.1.1.-), no gene assigned.
- glutamine + 2 histidine -> 2 H2O + Glutaminyl-Histidyl-Histidine in the cytosol. Metabolism (Formation/Degradation) of GlnHisHis (reversible), no gene assigned.
- 2 H2O + Glutaminyl-Histidyl-Histidine -> glutamine + 2 histidine in the cytosol. Metabolism (Formation/Degradation) of GlnHisHis, no gene assigned.
- glutamine + phenylacetyl-CoA -> CoA + phenylacetylglutamine in the cytosol. Phenylacetyl-CoA:L-glutamine alpha-N-phenylacetyltransferase, no gene assigned.
- glutamine + H2O -> glutamate + H+ + NH3 in the cytosol. L-glutamine amidohydrolase (EC 3.5.1.2, 3.5.1.38), encoded by GLS2.
- glutamine + 2 lysine -> 2 H2O + Glutaminyl-Lysyl-Lysine in the cytosol. Metabolism (Formation/Degradation) of GlnLysLys (reversible), no gene assigned.
- 2 H2O + Glutaminyl-Lysyl-Lysine -> glutamine + 2 lysine in the cytosol. Metabolism (Formation/Degradation) of GlnLysLys, no gene assigned.
- glutamine + lysine + tryptophan -> 2 H2O + Glutaminyl-Lysyl-Tryptophan in the cytosol. Metabolism (Formation/Degradation) of GlnLysTrp (reversible), no gene assigned.
- 2 H2O + Glutaminyl-Lysyl-Tryptophan -> glutamine + lysine + tryptophan in the cytosol. Metabolism (Formation/Degradation) of GlnLysTrp, no gene assigned.
- glutamine + leucine + tyrosine -> 2 H2O + Glutaminyl-Tyrosyl-Leucine in the cytosol. Metabolism (Formation/Degradation) of GlnTyrLeu (reversible), no gene assigned.
- 2 H2O + Glutaminyl-Tyrosyl-Leucine -> glutamine + leucine + tyrosine in the cytosol. Metabolism (Formation/Degradation) of GlnTyrLeu, no gene assigned.
- glutamine + histidine + methionine -> 2 H2O + Histidyl-Methionyl-Glutamine in the cytosol. Metabolism (Formation/Degradation) of HisMetGln (reversible), no gene assigned.
- 2 H2O + Histidyl-Methionyl-Glutamine -> glutamine + histidine + methionine in the cytosol. Metabolism (Formation/Degradation) of HisMetGln, no gene assigned.
- glutamine + lysine + phenylalanine -> 2 H2O + Lysyl-Glutaminyl-Phenylalanine in the cytosol. Metabolism (Formation/Degradation) of LysGlnPhe (reversible), no gene assigned.
- 2 H2O + Lysyl-Glutaminyl-Phenylalanine -> glutamine + lysine + phenylalanine in the cytosol. Metabolism (Formation/Degradation) of LysGlnPhe, no gene assigned.
- glutamine + methionine + tyrosine -> 2 H2O + Methionyl-Glutaminyl-Tyrosine in the cytosol. Metabolism (Formation/Degradation) of MetGlnTyr (reversible), no gene assigned.
- 2 H2O + Methionyl-Glutaminyl-Tyrosine -> glutamine + methionine + tyrosine in the cytosol. Metabolism (Formation/Degradation) of MetGlnTyr, no gene assigned.
- glutamine + 2 phenylalanine -> 2 H2O + Phenylalanyl-Glutaminyl-Phenylalanine in the cytosol. Metabolism (Formation/Degradation) of PheGlnPhe (reversible), no gene assigned.
- 2 H2O + Phenylalanyl-Glutaminyl-Phenylalanine -> glutamine + 2 phenylalanine in the cytosol. Metabolism (Formation/Degradation) of PheGlnPhe, no gene assigned.
- glutamine + phenylalanine + tyrosine -> 2 H2O + Phenylalanyl-Tyrosinyl-Glutamine in the cytosol. Metabolism (Formation/Degradation) of PheTyrGln (reversible), no gene assigned.
- 2 H2O + Phenylalanyl-Tyrosinyl-Glutamine -> glutamine + phenylalanine + tyrosine in the cytosol. Metabolism (Formation/Degradation) of PheTyrGln, no gene assigned.
- glutamine + 2 proline -> 2 H2O + Prolyl-Glutaminyl-Proline in the cytosol. Metabolism (Formation/Degradation) of ProGlnPro (reversible), no gene assigned.
- 2 H2O + Prolyl-Glutaminyl-Proline -> glutamine + 2 proline in the cytosol. Metabolism (Formation/Degradation) of ProGlnPro, no gene assigned.
- glutamine + proline + valine -> 2 H2O + Prolyl-Valyl-Glutamine in the cytosol. Metabolism (Formation/Degradation) of ProValGln (reversible), no gene assigned.
- 2 H2O + Prolyl-Valyl-Glutamine -> glutamine + proline + valine in the cytosol. Metabolism (Formation/Degradation) of ProValGln, no gene assigned.
- glutamine + threonine + tyrosine -> 2 H2O + Threonyl-Glutaminyl-Tyrosine in the cytosol. Metabolism (Formation/Degradation) of ThrGlnTyr (reversible), no gene assigned.
- 2 H2O + Threonyl-Glutaminyl-Tyrosine -> glutamine + threonine + tyrosine in the cytosol. Metabolism (Formation/Degradation) of ThrGlnTyr, no gene assigned.
- 2 glutamine + tryptophan -> 2 H2O + Tryptophanyl-Glutaminyl-Glutamine in the cytosol. Metabolism (Formation/Degradation) of TrpGlnGln (reversible), no gene assigned.
- 2 H2O + Tryptophanyl-Glutaminyl-Glutamine -> 2 glutamine + tryptophan in the cytosol. Metabolism (Formation/Degradation) of TrpGlnGln, no gene assigned.
- glutamine + tryptophan + tyrosine -> 2 H2O + Tryptophanyl-Tyrosyl-Glutamine in the cytosol. Metabolism (Formation/Degradation) of TrpTyrGln (reversible), no gene assigned.
- 2 H2O + Tryptophanyl-Tyrosyl-Glutamine -> glutamine + tryptophan + tyrosine in the cytosol. Metabolism (Formation/Degradation) of TrpTyrGln, no gene assigned.
- O2 + tetrahydrobiopterin + tryptophan -> 5-hydroxy-L-tryptophan + dihydrobiopterin + H2O in the cytosol. L-Tryptophan, Tetrahydrobiopterin:Oxygen Oxidoreductase (5-Hydroxylating) (EC 1.14.16.4), encoded by TPH1.
- 5-hydroxy-L-tryptophan + H+ -> CO2 + serotonin in the cytosol. 5-Hydroxy-L-tryptophan decarboxy-lyase (EC 4.1.1.28), encoded by DDC.
- H2O + O2 + serotonin -> 5-hydroxyindoleacetaldehyde + H+ + H2O2 + NH3 in the cytosol. 5-Hydroxytryptamine:oxygen oxidoreductase(deaminating)(flavin-containing) (EC 1.4.3.4), encoded by MAOB.
- 5-hydroxyindoleacetaldehyde + H2O + NAD+ -> 5-hydroxyindoleacetate + 2 H+ + NADH in the cytosol. 5-Hydroxyindoleacetaldehyde:NAD+ oxidoreductase (EC 1.2.1.3), encoded by ALDH3A2.
- 5-hydroxyindoleacetaldehyde + H2O + NAD+ -> 5-hydroxyindoleacetate + 2 H+ + NADH in the cytosol. 5-Hydroxyindoleacetaldehyde:NAD+ oxidoreductase (EC 1.2.1.3), encoded by ALDH2.
- 5-hydroxyindoleacetaldehyde + H2O + NAD+ -> 5-hydroxyindoleacetate + 2 H+ + NADH in the cytosol. 5-Hydroxyindoleacetaldehyde:NAD+ oxidoreductase (EC 1.2.1.3), encoded by ALDH1B1.
- 5-hydroxyindoleacetaldehyde + H2O + NAD+ -> 5-hydroxyindoleacetate + 2 H+ + NADH in the cytosol. 5-Hydroxyindoleacetaldehyde:NAD+ oxidoreductase (EC 1.2.1.3), encoded by ALDH9A1.
- 5-hydroxyindoleacetaldehyde + H2O + NAD+ -> 5-hydroxyindoleacetate + 2 H+ + NADH in the cytosol. 5-Hydroxyindoleacetaldehyde:NAD+ oxidoreductase (EC 1.2.1.3), encoded by ALDH7A1.
- 5-hydroxyindoleacetaldehyde + H2O + O2 -> 5-hydroxyindoleacetate + H+ + H2O2 in the cytosol. 5-hydroxyindoleacetaldehyde:oxygen oxidoreductase (EC 1.2.3.1), encoded by AOX1.
- 5-hydroxyindoleacetaldehyde + H+ + NADPH -> 5-hydroxytryptophol + NADP+ in the cytosol. MAR04561_EXP_1 (EC 1.1.1.1), encoded by ADHFE1.
- 5-hydroxytryptophol + NADP+ -> 5-hydroxyindoleacetaldehyde + H+ + NADPH in the cytosol. (reversible) (EC 1.1.1.1), encoded by ADHFE1.
- 5-hydroxyindoleacetaldehyde + H+ + NADPH -> 5-hydroxytryptophol + NADP+ in the cytosol. MAR04561_EXP_2 (EC 1.1.1.1), encoded by ADH6.
- 5-hydroxytryptophol + NADP+ -> 5-hydroxyindoleacetaldehyde + H+ + NADPH in the cytosol. (reversible) (EC 1.1.1.1), encoded by ADH6.
- 5-hydroxyindoleacetaldehyde + H+ + NADPH -> 5-hydroxytryptophol + NADP+ in the cytosol. MAR04561_EXP_3 (EC 1.1.1.1), encoded by ADH1A.
- 5-hydroxytryptophol + NADP+ -> 5-hydroxyindoleacetaldehyde + H+ + NADPH in the cytosol. (reversible) (EC 1.1.1.1), encoded by ADH1A.
- 5-hydroxyindoleacetaldehyde + H+ + NADPH -> 5-hydroxytryptophol + NADP+ in the cytosol. MAR04561_EXP_4 (EC 1.1.1.1), encoded by ADH7.
- 5-hydroxytryptophol + NADP+ -> 5-hydroxyindoleacetaldehyde + H+ + NADPH in the cytosol. (reversible) (EC 1.1.1.1), encoded by ADH7.
- 5-hydroxyindoleacetaldehyde + H+ + NADPH -> 5-hydroxytryptophol + NADP+ in the cytosol. MAR04561_EXP_5 (EC 1.1.1.1), encoded by ADH1B.
- 5-hydroxytryptophol + NADP+ -> 5-hydroxyindoleacetaldehyde + H+ + NADPH in the cytosol. (reversible) (EC 1.1.1.1), encoded by ADH1B.
- 5-hydroxyindoleacetaldehyde + H+ + NADPH -> 5-hydroxytryptophol + NADP+ in the cytosol. MAR04561_EXP_6 (EC 1.1.1.1), encoded by ADH5.
- 5-hydroxytryptophol + NADP+ -> 5-hydroxyindoleacetaldehyde + H+ + NADPH in the cytosol. (reversible) (EC 1.1.1.1), encoded by ADH5.
- 5-hydroxyindoleacetaldehyde + H+ + NADPH -> 5-hydroxytryptophol + NADP+ in the cytosol. MAR04561_EXP_7 (EC 1.1.1.1), encoded by ADH4.
- 5-hydroxytryptophol + NADP+ -> 5-hydroxyindoleacetaldehyde + H+ + NADPH in the cytosol. (reversible) (EC 1.1.1.1), encoded by ADH4.
- 5-hydroxyindoleacetaldehyde + H+ + NADPH -> 5-hydroxytryptophol + NADP+ in the cytosol. MAR04561_EXP_8 (EC 1.1.1.1), encoded by ADH1C.
- 5-hydroxytryptophol + NADP+ -> 5-hydroxyindoleacetaldehyde + H+ + NADPH in the cytosol. (reversible) (EC 1.1.1.1), encoded by ADH1C.
- 5-hydroxytryptophol + SAM -> 5-methoxytryptophol + H+ + SAH in the cytosol. MAR04563_EXP_1 (EC 2.1.1.6), encoded by COMT.
- 5-hydroxytryptophol + SAM -> 5-methoxytryptophol + H+ + SAH in the cytosol. MAR04563_EXP_2 (EC 2.1.1.6), encoded by LRRC51.
- H2O + O2 + serotonin -> 5-hydroxyindoleacetaldehyde + H+ + H2O2 + NH3 in the cytosol. 5-Hydroxytryptamine:oxygen oxidoreductase(deaminating)(flavin-containing) (EC 1.4.3.4), encoded by MAOA.
- 5-hydroxy-L-tryptophan + O2 -> 5-hydroxy-N-formylkynurenine in the cytosol. 5-hydroxy-L-tryptophan:oxygen 2,3-dioxygenase (indole-decyclizing) (EC 1.13.11.52), encoded by IDO1.
- 5-hydroxy-N-formylkynurenine + H2O -> 5-hydroxykynurenine + formate + H+ in the cytosol. Aryl-formylamine amidohydrolase (EC 3.5.1.9), encoded by AFMID.
- 5-hydroxykynurenine + H+ -> 5-hydroxykynurenamine + CO2 in the cytosol. 5-Hydroxykynurenamine decarboxy-lyase (EC 4.1.1.28), encoded by DDC.
- 5-hydroxykynurenamine + O2 -> 4,6-dihydroxyquinoline + H+ + H2O2 + NH3 in the cytosol. 5-Hydroxykynurenamine:oxygen oxidoreductase(deaminating)(flavin-containing) (EC 1.4.3.4), encoded by MAOB.
- 5-hydroxykynurenamine + O2 -> 4,6-dihydroxyquinoline + H+ + H2O2 + NH3 in the cytosol. 5-Hydroxykynurenamine:oxygen oxidoreductase(deaminating)(flavin-containing) (EC 1.4.3.4), encoded by MAOA.
- 2,5-diaminopyrimidine nucleoside triphosphate + formate + H+ -> formamidopyrimidine nucleoside triphosphate + H2O in the cytosol. formamidopyrimidine nucleoside triphosphate amidohydrolase (EC 3.5.4.16), encoded by GCH1.
- formamidopyrimidine nucleoside triphosphate + H2O -> 2,5-diaminopyrimidine nucleoside triphosphate + formate + H+ in the cytosol. formamidopyrimidine nucleoside triphosphate amidohydrolase (reversible) (EC 3.5.4.16), encoded by GCH1.
- 2,5-diaminopyrimidine nucleoside triphosphate -> 2,5-diamino-6-(5-triphosphoryl-3,4-trihydroxy-2-oxopentyl)-amino-4-oxopyrimidine in the cytosol. 2,5-diaminopyrimidine nucleoside triphosphate mutase (reversible) (EC 3.5.4.16), encoded by GCH1.
- 2,5-diamino-6-(5-triphosphoryl-3,4-trihydroxy-2-oxopentyl)-amino-4-oxopyrimidine -> 6-[(1S,2R)-1,2-dihydroxy-3-triphosphooxypropyl]-7,8-dihydropterin + H2O in the cytosol. 2-amino-4-hydroxy-6-(erythro-1,2,3-trihydroxypropyl) dihydropteridine triphosphate hydrolase (EC 3.5.4.16), encoded by GCH1.
- 6-[(1S,2R)-1,2-dihydroxy-3-triphosphooxypropyl]-7,8-dihydropterin -> 6-pyruvoyltetrahydropterin + triphosphate in the cytosol. 2-amino-4-hydroxy-6-(erythro-1,2,3-trihydroxypropyl) dihydropteridine triphosphate lyase (EC 4.2.3.12), encoded by PTS.
- 6-pyruvoyltetrahydropterin + 2 H+ + 2 NADPH -> 2 NADP+ + tetrahydrobiopterin in the cytosol. tetrahydrobiopterin:NADP+ oxidoreductase (6-pyruvoyltetrahydropterin-forming) (EC 1.1.1.153), encoded by SPR.
- O2 + tetrahydrobiopterin + tryptophan -> 5-hydroxy-L-tryptophan + dihydrobiopterin + H2O in the cytosol. L-Tryptophan, Tetrahydrobiopterin:Oxygen Oxidoreductase (5-Hydroxylating) (EC 1.14.16.4), encoded by TPH2.
- 5-hydroxy-L-tryptophan + O2 -> 5-hydroxy-N-formylkynurenine in the cytosol. 5-hydroxy-L-tryptophan:oxygen 2,3-dioxygenase (indole-decyclizing) (EC 1.13.11.52), encoded by IDO2.
- dihydrobiopterin + H+ + NADH -> NAD+ + tetrahydrobiopterin in the cytosol. 5,6,7,8-tetrahydrobiopterin:NAD+ oxidoreductase (EC 1.5.1.34), encoded by QDPR.
- NAD+ + tetrahydrobiopterin -> dihydrobiopterin + H+ + NADH in the cytosol. 5,6,7,8-tetrahydrobiopterin:NAD+ oxidoreductase (reversible) (EC 1.5.1.34), encoded by QDPR.
- dihydrobiopterin + H+ + NADPH -> NADP+ + tetrahydrobiopterin in the cytosol. 5,6,7,8-tetrahydrobiopterin:NADP+ oxidoreductase (EC 1.5.1.34), encoded by QDPR.
- O2 + phenylalanine + tetrahydrobiopterin -> dihydrobiopterin + H2O + tyrosine in the cytosol. L-Phenylalanine,tetrahydrobiopterin:oxygen oxidoreductase (4-hydroxylating) (EC 1.14.16.1), encoded by PAH.
- ATP + tRNA(tyr) + tyrosine -> AMP + L-tyrosyl-tRNA(tyr) + PPi in the cytosol. L-Tyrosine:tRNA(Tyr) ligase (AMP-forming) (EC 6.1.1.1), encoded by YARS1.
- 2430 ATP + 62 glycyl-tRNA(gly) + 2431 H2O + 37 L-alanyl-tRNA(ala) + 42 L-arginyl-tRNA(arg) + 40 L-asparaginyl-tRNA(asn) + 36 L-aspartyl-tRNA(asp) + 48 L-cysteinyl-tRNA(cys) + 31 L-glutaminyl-tRNA(gln) + 56 L-glutamyl-tRNA(glu) + 24 L-histidyl-tRNA(his) + 22 L-isoleucyl-tRNA(ile) + 48 L-leucyl-tRNA(leu) + 49 L-lysyl-tRNA(lys) + 11 L-methionyl-tRNA(met) + 21 L-phenylalanyl-tRNA(phe) + 69 L-prolyl-tRNA(pro) + 56 L-seryl-tRNA(ser) + 61 L-threonyl-tRNA(thr) + 19 L-tryptophanyl-tRNA(trp) + 30 L-tyrosyl-tRNA(tyr) + 48 L-valyl-tRNA(val) -> 2430 ADP + 3239 H+ + 2430 Pi + plasminogen + 37 tRNA(ala) + 42 tRNA(arg) + 40 tRNA(asn) + 36 tRNA(asp) + 48 tRNA(cys) + 31 tRNA(gln) + 56 tRNA(glu) + 62 tRNA(gly) + 24 tRNA(his) + 22 tRNA(ile) + 48 tRNA(leu) + 49 tRNA(lys) + 11 tRNA(met) + 21 tRNA(phe) + 69 tRNA(pro) + 56 tRNA(ser) + 61 tRNA(thr) + 19 tRNA(trp) + 30 tRNA(tyr) + 48 tRNA(val) in the cytosol. MAR05162, encoded by PLG.
- 809 ATP + 1618 H2O + plasminogen -> 809 ADP + 37 alanine + 42 arginine + 40 asparagine + 36 aspartate + 48 cysteine + 56 glutamate + 31 glutamine + 62 glycine + 810 H+ + 24 histidine + 22 isoleucine + 48 leucine + 49 lysine + 11 methionine + 21 phenylalanine + 809 Pi + 69 proline + 56 serine + 61 threonine + 19 tryptophan + 30 tyrosine + 48 valine in the cytosol. MAR05275, no gene assigned.
- glycine + tryptophan + valine -> 2 H2O + Tryptophanyl-Glycyl-Valine in the cytosol. Metabolism (Formation/Degradation) of TrpGlyVal (reversible), no gene assigned.